Phosphatidylethanolamine Biosynthesis PE(22:0/22:1(13Z)) (SMP0015656, PW016528)

Organism: Homo sapiens
Category: Metabolite Pathway / Metabolic

Summary:
Phosphatidylethanolamines (PE) are a class of phospholipids that incorporate a phosphoric acid headgroup into a diacylglycerol backbone. They are the second most abundant phospholipid in eukaryotic cell membranes, and contrary to phosphatidylcholine, it is concentrated with phosphatidylserine in the cell membrane's inner leaflet. In Homo sapiens, there exist two phosphatidylethanolamine biosynthesis pathways. In the visualization, all enzymes that are dark green in colour are membrane-localized. The first pathway synthesizes phosphatidylethanolamine from ethanolamine via the Kennedy pathway. First, the cytosol-localized enzyme choline/ethanolamine kinase catalyzes the conversion of choline into phosphocholine. Second, choline-phosphate cytidylyltransferase, localized to the endoplasmic reticulum membrane, catalyzes the conversion of phosphocholine to CDP-choline. Last, choline/ethanolaminephosphotransferase catalyzes phosphatidylcholine biosynthesis from CDP-choline. It requires either magnesium or manganese ions as cofactors. Phosphatidylethanolamine is also synthesized from phosphatidylserine at the mitochondrial inner membrane by phosphatidylserine decarboxylase. Phosphatidylserine, itself, is synthesized using a base-exchange reaction with phosphatidylcholine. This reaction is catalyzed by phosphatidylserine synthase which is located in the endoplasmic reticulum membrane.

Reactions:
1. PC(22:0/22:1(13Z)) + L-Serine => PS(22:0/22:1(13Z)) + Choline; enzyme: Phosphatidylserine synthase 1 (PTDSS1); EC 2.7.8.-
2. PS(22:0/22:1(13Z)) => PE(22:0/22:1(13Z)) + Carbon dioxide; enzyme: Phosphatidylserine decarboxylase proenzyme (PISD)
3. Ethanolamine + Adenosine triphosphate => Adenosine diphosphate + Hydrogen Ion + O-Phosphoethanolamine; enzyme: Choline kinase alpha (CHKA); EC 2.7.1.82
4. Cytidine triphosphate + O-Phosphoethanolamine => CDP-Ethanolamine + Pyrophosphate; enzyme: Ethanolamine-phosphate cytidylyltransferase (PCYT2); EC 2.7.7.14
5. CDP-Ethanolamine + DG(22:0/22:1(13Z)/0:0) => Cytidine monophosphate + PE(22:0/22:1(13Z)); enzyme: Choline/ethanolaminephosphotransferase 1 (CEPT1)

Linked pathways:
Phosphatidylcholine Biosynthesis via PC(22:0/22:1(13Z))

Proteins:
Phosphatidylserine synthase 1 (PTDSS1, P48651); Phosphatidylserine decarboxylase proenzyme (PISD, Q9UG56); Ethanolamine-phosphate cytidylyltransferase (PCYT2, Q99447); Choline/ethanolaminephosphotransferase 1 (CEPT1, Q9Y6K0); Choline kinase alpha (CHKA, P35790)

Metabolites:
Adenosine diphosphate; Adenosine triphosphate; CDP-Ethanolamine; Carbon dioxide; Choline; Cytidine monophosphate; Cytidine triphosphate; DG(22:0/22:1(13Z)/0:0); Ethanolamine; Hydrogen Ion; L-Serine; O-Phosphoethanolamine; PC(22:0/22:1(13Z)); PE(22:0/22:1(13Z)); PS(22:0/22:1(13Z)); Pyrophosphate

References:
PMID 22791820, PMID 10893425, PMID 19915674, PMID 1618328, PMID 16554811, PMID 15489334, PMID 9083101, PMID 14702039